Mergem of  translated to metanetx (mergem v1.1.0) (natJimenez/eukaryo_methods): L-lysine degradation XI (mammalian)
Organism: an organism or community that the file does not name
4 reactions and 4 genes.

1. lysine-ketoglutarate reductase (MNXR188818)
   L-lysine + 2-oxoglutarate + NADPH + H+ → L-saccharopine + H2O + NADP+  (cytosol)
   Genes: gp_EGW__ZERO____SIX____FIVE____THREE____FIVE______FOUR____SIX______ONE__

2. saccharopine dehydrogenase (MNXR146787)
   H2O + NAD+ + L-saccharopine → L-glutamate + (S)-2-amino-6-oxohexanoate + NADH + H+  (cytosol)
   Genes: gp_EGW__ZERO____SIX____FIVE____THREE____FIVE______FOUR____SIX______ONE__

3. α-aminoadipic semialdehyde dehydrogenase (MNXR114957)
   (S)-2-amino-6-oxohexanoate + NAD(P)+ + H2O → L-2-aminoadipate + NAD(P)H + 2 H+  (cytosol)
   Genes: gp_EGW__ONE____FOUR____TWO____EIGHT____TWO______FOUR____SIX______ONE__ or gp_EGV__NINE____TWO____NINE____ONE____ONE______FOUR____SIX______ONE__

4. oxoglutarate dehydrogenase (NAD+) (MNXR190426)
   2-oxoadipate + NAD+ + coenzyme A → CO2 + NADH + glutaryl-CoA  (cytosol)
   Genes: gp_EGW__ZERO____EIGHT____SIX____THREE____FOUR______FOUR____SIX______ONE__

Genes: gp_EGW__ONE____FOUR____TWO____EIGHT____TWO______FOUR____SIX______ONE__, gp_EGV__NINE____TWO____NINE____ONE____ONE______FOUR____SIX______ONE__, gp_EGW__ZERO____SIX____FIVE____THREE____FIVE______FOUR____SIX______ONE__, gp_EGW__ZERO____EIGHT____SIX____THREE____FOUR______FOUR____SIX______ONE__